One subsystem of Tepidimicrobiaceae_MAG_01__testmultiplegenomes_RAST_fbamodel_SEED_model (TheMEMOLab/SalmonMicrobialGenomeAtlas_SMGA), a genome-scale metabolic model of an organism or community that the file does not name: 9 reactions and 5 genes.
The model file names no subsystems; reactions are grouped by the subsystem or pathway that their identifiers have in BiGG, VMH, KEGG or MetaCyc, so a group may be only a fragment of its pathway.

1. ATP:pantothenate 4'-phosphotransferase, EC 2.7.1.33
   ATP + PAN -> ADP + H+ + 4-phosphopantothenate  (cytosol_0)
   Genes: Tepidimicrobiaceae_MAG_01__testmultiplegenomes.RAST.CDS.686

2. 4 Phosphopantothenate L cysteine ligase, EC 6.3.2.5
   CTP + L-Cysteine + 4-phosphopantothenate -> PPi + CMP + 2 H+ + (R)-4'-Phosphopantothenoyl-L-cysteine  (cytosol_0)
   Genes: Tepidimicrobiaceae_MAG_01__testmultiplegenomes.RAST.CDS.829

3. N-[(R)-4'-Phosphopantothenoyl]-L-cysteine carboxy-lyase, EC 4.1.1.36
   H+ + (R)-4'-Phosphopantothenoyl-L-cysteine -> CO2 + Phosphopantetheine  (cytosol_0)
   Genes: Tepidimicrobiaceae_MAG_01__testmultiplegenomes.RAST.CDS.829

4. ATP:pantetheine-4'-phosphate adenylyltransferase, EC 2.7.7.3
   ATP + Phosphopantetheine -> PPi + Dephospho-CoA  (cytosol_0)
   Genes: Tepidimicrobiaceae_MAG_01__testmultiplegenomes.RAST.CDS.1936

5. ATP:dephospho-CoA 3'-phosphotransferase, EC 2.7.1.24
   ATP + Dephospho-CoA -> ADP + CoA + H+  (cytosol_0)
   Genes: Tepidimicrobiaceae_MAG_01__testmultiplegenomes.RAST.CDS.1205 or Tepidimicrobiaceae_MAG_01__testmultiplegenomes.RAST.CDS.448

6. 4 Phosphopantothenate L cysteine ligase, EC 6.3.2.5, 6.3.2.51
   ATP + L-Cysteine + 4-phosphopantothenate -> PPi + AMP + 2 H+ + (R)-4'-Phosphopantothenoyl-L-cysteine  (cytosol_0)
   Genes: Tepidimicrobiaceae_MAG_01__testmultiplegenomes.RAST.CDS.829

7. ATP:pantothenate 4'-phosphotransferase, EC 2.7.1.33
   ATP + N-Pantothenoylcysteine -> ADP + H+ + (R)-4'-Phosphopantothenoyl-L-cysteine  (cytosol_0)
   Genes: Tepidimicrobiaceae_MAG_01__testmultiplegenomes.RAST.CDS.686

8. ATP:pantothenate 4'-phosphotransferase, EC 2.7.1.33, 2.7.1.34
   ATP + Pantetheine -> ADP + H+ + Phosphopantetheine  (cytosol_0)
   Genes: Tepidimicrobiaceae_MAG_01__testmultiplegenomes.RAST.CDS.686

9. CoA:apo-[acyl-carrier-protein] pantetheinephosphotransferase, EC 2.7.8.-, 2.7.8.7
   CoA + apo-ACP -> Adenosine 3-5-bisphosphate + ACP  (cytosol_0)
   Genes: unknown gene

Subsystem: Pantothenate and CoA biosynthesis